Transport, Outer Membrane in Rikenella microfusus DSM 15922
Subsystem of EMBL GEMs Rikenella microfusus DSM 15922, a genome-scale metabolic model of Rikenella microfusus DSM 15922. It holds 10 reactions and 4 genes.
The model file names no subsystems; reactions are grouped by the subsystem or pathway that their identifiers have in BiGG, VMH, KEGG or MetaCyc, so a group may be only a fragment of its pathway.

1. Benzoate transport via diffusion (extracellular to periplasm)
   Benzoate [extracellular space] <=> Benzoate [periplasm]
   Genes: RIKMI_RS13010 [WP_051214344_1]

2. Cromate transport via diffusion (extracellular to periplasm)
   Chromate [extracellular space] <=> Chromate [periplasm]
   Genes: RIKMI_RS13010 [WP_051214344_1]

3. Fe-enterobactin transport via ton system (extracellular)
   Fe-enterobactin [extracellular space] + H+ [periplasm] => H+ [cytosol] + Fe-enterobactin [periplasm]

4. Guanine transport via diffusion (extracellular to periplasm)
   Guanine [extracellular space] <=> Guanine [periplasm]
   Genes: RIKMI_RS13010 [WP_051214344_1]

5. KDO(2)-lipid IV A transport via vector (periplasm to extracellular)
   KDO(2)-lipid IV(A) [periplasm] => KDO(2)-lipid IV(A) [extracellular space]

6. Toluene  outer membrane porin transport
   Toluene [extracellular space] <=> Toluene [periplasm]
   Genes: RIKMI_RS13010 [WP_051214344_1]

7. Novobiocin transport via diffusion (extracellular to periplasm)
   Novobiocin [extracellular space] <=> Novobiocin [periplasm]
   Genes: none (spontaneous)

8. Novobiocin transport via TolC system
   H+ [periplasm] + Novobiocin [periplasm] => H+ [cytosol] + Novobiocin [extracellular space]
   Genes: RIKMI_RS0111260 [WP_027291694_1] and RIKMI_RS0111265 [WP_027291695_1] and WP_084135229.1

9. Rifampin transport via diffusion (extracellular to periplasm)
   Rifampin [extracellular space] <=> Rifampin [periplasm]
   Genes: none (spontaneous)

10. Rifampin transport via TolC system
   H+ [periplasm] + Rifampin [periplasm] => H+ [cytosol] + Rifampin [extracellular space]
   Genes: RIKMI_RS0111260 [WP_027291694_1] and RIKMI_RS0111265 [WP_027291695_1] and WP_084135229.1

Genes: RIKMI_RS13010, RIKMI_RS0111260, RIKMI_RS0111265, WP_084135229.1